One subsystem of NP_bin_45_pep (JianfengLiu1/Biohydrogen_GEMs_iMeta), a genome-scale metabolic model of an organism or community that the file does not name: 9 reactions and 10 genes.
The model file names no subsystems; reactions are grouped by the subsystem or pathway that their identifiers have in BiGG, VMH, KEGG or MetaCyc, so a group may be only a fragment of its pathway.

- Sedoheptulose 1,7-bisphosphate <=> Dihydroxyacetone phosphate + D-Erythrose 4-phosphate in the cytosol. Sedoheptulose 1,7-bisphosphate D-glyceraldehyde-3-phosphate-lyase (EC 4.1.2.13), encoded by NP_bin_45_GM001792. Rhea 30167, 30168; KEGG R01829; MetaNetX MNXR99461.
- Glyceraldehyde 3-phosphate + Sedoheptulose 7-phosphate <=> D-Erythrose 4-phosphate + D-Fructose 6-phosphate in the cytosol. Transaldolase (EC 2.2.1.2), encoded by NP_bin_45_GM002031. Rhea 17053, 17054; KEGG R01827; MetaNetX MNXR104715.
- D-Erythrose 4-phosphate + D-Xylulose 5-phosphate <=> D-Fructose 6-phosphate + Glyceraldehyde 3-phosphate in the cytosol. Transketolase (EC 2.2.1.1), encoded by NP_bin_45_GM002030. Rhea 27626, 27627; KEGG R01830; MetaNetX MNXR104869.
- Alpha-D-Ribose 5-phosphate + D-Xylulose 5-phosphate <=> Glyceraldehyde 3-phosphate + Sedoheptulose 7-phosphate in the cytosol. Transketolase (EC 2.2.1.1), encoded by NP_bin_45_GM002030. MetaNetX MNXR104868.
- D-Glucose 6-phosphate + NADP+ <=> 6-phospho-D-glucono-1,5-lactone + H+ + NADPH in the cytosol. Glucose 6-phosphate dehydrogenase (EC 1.1.1.363, 1.1.1.49), encoded by NP_bin_45_GM002032. Rhea 15841, 15842; KEGG R00835; MetaNetX MNXR99907.
- 6-phospho-D-glucono-1,5-lactone + H2O => 6-Phospho-D-gluconate + H+ in the cytosol. 6-phosphogluconolactonase (EC 3.1.1.31), encoded by NP_bin_45_GM002034. Rhea 12556, 12557; KEGG R02035; MetaNetX MNXR102539.
- 6-Phospho-D-gluconate + NADP+ => CO2 + NADPH + D-Ribulose 5-phosphate in the cytosol. Phosphogluconate dehydrogenase (EC 1.1.1.351, 1.1.1.44), encoded by NP_bin_45_GM001610 or NP_bin_45_GM001685. Rhea 10116, 10117; KEGG R01528; MetaNetX MNXR100389.
- D-Ribulose 5-phosphate <=> D-Xylulose 5-phosphate in the cytosol. Ribulose 5-phosphate 3-epimerase (EC 5.1.3.1), encoded by NP_bin_45_GM002234. Rhea 13677, 13678; KEGG R01529; MetaNetX MNXR104083.
- Alpha-D-Ribose 5-phosphate <=> D-Ribulose 5-phosphate in the cytosol. Ribose-5-phosphate isomerase (EC 5.3.1.6), encoded by NP_bin_45_GM000323 or NP_bin_45_GM002113. MetaNetX MNXR104084.

Genes: NP_bin_45_GM001792, NP_bin_45_GM002032, NP_bin_45_GM001610, NP_bin_45_GM001685, NP_bin_45_GM002034, NP_bin_45_GM002234, NP_bin_45_GM000323, NP_bin_45_GM002113, NP_bin_45_GM002031, NP_bin_45_GM002030

Subsystem: Pentose phosphate pathway